One subsystem of Path2Models BMID000000142645, a genome-scale metabolic model of Xanthomonas campestris pv. raphani 756C: 79 reactions and 65 genes.
The model assigns no subsystems; reactions are grouped by the KEGG pathway of their KEGG reaction, so a group may be only a fragment of its pathway. Arrows are two-way because the pipeline did not curate directions.

- pyruvate + ATP <=> H(+) + ADP + phosphoenolpyruvate in the intracellular. ATP:pyruvate 2-O-phosphotransferase (EC 2.7.1.40), encoded by XCR_3528 or XCR_2260 or XCR_2435.
- H(+) + pyruvate + GTP <=> H(+) + GDP(2-) + phosphoenolpyruvate in the intracellular. GTP:pyruvate 2-O-phosphotransferase (EC 2.7.1.40), encoded by XCR_3528 or XCR_2260.
- thioredoxin + GDP(2-) <=> thioredoxin disulfide + H2O + dGDP in the intracellular. 2'-Deoxyguanosine 5'-diphosphate:oxidized-thioredoxin 2'-oxidoreductase (EC 1.17.4.1), encoded by XCR_0280 or XCR_0282.
- dGDP + ADP <=> ATP + dGMP(2-) in the intracellular. ATP:dGMP phosphotransferase (EC 2.7.4.12, 2.7.4.8), encoded by XCR_3590.
- H2O + dGMP(2-) <=> 2'-deoxyguanosine + phosphate in the intracellular. 2'-Deoxyguanosine 5'-monophosphate phosphohydrolase (EC 3.1.3.2, 3.1.3.31, 3.1.3.5, 3.1.3.6, 3.6.1.11), encoded by XCR_1825 or XCR_1942.
- H(+) + dGMP(2-) + ADP <=> ATP + 2'-deoxyguanosine in the intracellular. ATP:deoxyguanosine 5'-phosphotransferase (EC 2.7.1.113, 2.7.1.74), encoded by XCR_1825 or XCR_1942.
- H2O + dGTP(3-) <=> H(+) + diphosphate(3-) + dGMP(2-) in the intracellular. 2'-Deoxyguanosine 5'-triphosphate diphosphohydrolase (EC 3.5.4.25, 3.6.1.-, 3.6.1.19, 3.6.1.23, 3.6.1.55, 3.6.1.56), encoded by XCR_3594.
- H2O + L-glutamine zwitterion + 5-phosphoribosyl diphosphate <=> diphosphate(3-) + 5-phosphonato-D-ribosylaminium(1-) + L-glutamate in the intracellular. 5-phosphoribosylamine:diphosphate phospho-alpha-D-ribosyltransferase (glutamate-amidating) (EC 2.4.2.14), encoded by XCR_1149.
- H2O + 5'-xanthylate(2-) + ATP + L-glutamine zwitterion <=> 2 H(+) + diphosphate(3-) + GMP(3-) + AMP + L-glutamate in the intracellular. Xanthosine-5'-phosphate:L-glutamine amido-ligase (AMP-forming) (EC 6.3.4.1, 6.3.5.2), encoded by XCR_0158 or XCR_2451.
- H2O + ATP + L-glutamine zwitterion + N(2)-formyl-N(1)-(5-phospho-D-ribosyl)glycinamide(2-) <=> H(+) + 2-(Formamido)-N1-(5-prime-phosphoribosyl)acetamidine + ADP + L-glutamate + phosphate in the intracellular. 5'-Phosphoribosylformylglycinamide:L-glutamine amido-ligase (ADP-forming) (EC 6.3.5.3), encoded by XCR_0809.
- H(+) + ATP + 2-(Formamido)-N1-(5-prime-phosphoribosyl)acetamidine <=> H(+) + 5-amino-1-(5-phosphonato-D-ribosyl)imidazol-3-ium + ADP + phosphate in the intracellular. 2-(Formamido)-N1-(5-phosphoribosyl)acetamidine cyclo-ligase (ADP-forming) (EC 6.3.3.1), encoded by XCR_3158.
- 2 H(+) + 5-carboxylatoamino-1-(5-O-phosphonato-D-ribosyl)imidazole(3-) + ADP + phosphate <=> ATP + 5-amino-1-(5-phosphonato-D-ribosyl)imidazol-3-ium + bicarbonate in the intracellular. 5-amino-1-(5-phospho-D-ribosyl)imidazole:carbon-dioxide ligase (ADP-forming) (EC 6.3.4.18), encoded by XCR_2831.
- 2 H(+) + diphosphate(3-) + GMP(3-) + AMP <=> NH4(+) + 5'-xanthylate(2-) + ATP in the intracellular. Xanthosine-5'-phosphate:ammonia ligase (AMP-forming) (EC 6.3.4.1, 6.3.5.2), encoded by XCR_0158 or XCR_2451.
- 2 H(+) + H2O + allantoate <=> CO(2) + NH4(+) + (S)-2-ureidoglycine in the intracellular. allantoate amidinohydrolase (decarboxylating) (EC 3.5.3.9), encoded by XCR_4226.
- H(+) + 5-hydroxy-2-oxo-4-ureido-2,5-dihydro-1H-imidazole-5-carboxylate <=> CO(2) + Allantoin in the intracellular. 2-oxo-4-hydroxy-4-carboxy-5-ureidoimidazoline decarboxylase (EC 4.1.1.-, 4.1.1.n1), encoded by XCR_4230.
- H(+) + H2O + 2'-deoxyadenosine <=> NH4(+) + 2'-deoxyinosine in the intracellular. Deoxyadenosine aminohydrolase (EC 3.5.4.17, 3.5.4.4), encoded by XCR_4218.
- H(+) + H2O + adenosine <=> NH4(+) + inosine in the intracellular. Adenosine aminohydrolase (EC 3.5.4.4), encoded by XCR_4218.
- inosine + phosphate <=> IMP(2-) + H2O in the intracellular. Inosine 5'-monophosphate phosphohydrolase (EC 3.1.3.1, 3.1.3.31, 3.1.3.5), encoded by XCR_1825 or XCR_1942.
- H(+) + IMP(2-) + L-aspartate(1-) + GTP <=> 2 H(+) + GDP(2-) + N(6)-(1,2-dicarboxylatoethyl)-AMP(4-) + phosphate in the intracellular. IMP:L-aspartate ligase (GDP-forming) (EC 6.3.4.4), encoded by XCR_1257.
- AMP + fumarate(2-) <=> N(6)-(1,2-dicarboxylatoethyl)-AMP(4-) in the intracellular. N6-(1,2-dicarboxyethyl)AMP AMP-lyase (fumarate-forming) (EC 4.3.2.2), encoded by XCR_1757.
- H(+) + GMP(3-) + ATP <=> GDP(2-) + ADP in the intracellular. ATP:GMP phosphotransferase (EC 2.7.4.8), encoded by XCR_3590.
- H(+) + guanosine 3',5'-bis(diphosphate) + H2O <=> diphosphate(3-) + GDP(2-) in the intracellular. guanosine-3',5'-bis(diphosphate) 3'-diphosphohydrolase (EC 3.1.7.2), encoded by XCR_3587.
- A 3'-phosphopolynucleotide + phosphate <=> GDP(2-) + A 3'-phosphopolynucleotide in the intracellular. polyribonucleotide:phosphate guanylyltransferase (EC 2.7.7.8), encoded by XCR_2836.
- A 3'-phosphopolynucleotide + phosphate <=> A 3'-phosphopolynucleotide + ADP in the intracellular. polyribonucleotide:phosphate adenylyltransferase (EC 2.7.7.8), encoded by XCR_2836.
- ATP + A 3'-phosphopolynucleotide <=> diphosphate(3-) + A 3'-phosphopolynucleotide in the intracellular. ATP:polynucleotide adenylyltransferase (EC 2.7.7.19, 2.7.7.48, 2.7.7.6), encoded by XCR_1080 or XCR_1081 or XCR_1112 or XCR_3588.
- A 3'-phosphopolynucleotide + GTP <=> diphosphate(3-) + A 3'-phosphopolynucleotide in the intracellular. GTP:RNA guanylyltransferase (DNA-directed) (EC 2.7.7.48, 2.7.7.6), encoded by XCR_1080 or XCR_1081 or XCR_1112 or XCR_3588.
- diphosphate(3-) + DNA <=> dATP + DNA in the intracellular. Deoxyadenosine 5'-triphosphate:DNA deoxynucleotidyltransferase (DNA-directed) (EC 2.7.7.7), encoded by XCR_0002 or XCR_0241 or XCR_0800 or XCR_1188 or XCR_1201 or XCR_1223 or XCR_1625 or XCR_2963.
- ATP + dADP <=> dATP + ADP in the intracellular. ATP:dADP phosphotransferase (EC 2.7.4.6), encoded by XCR_2260 or XCR_3528.
- pyruvate + dATP <=> H(+) + dADP + phosphoenolpyruvate in the intracellular. dATP:pyruvate 2-O-phosphotransferase (EC 2.7.1.40), encoded by XCR_3528 or XCR_2260.
- thioredoxin + ADP <=> thioredoxin disulfide + H2O + dADP in the intracellular. 2'-Deoxyadenosine 5'-diphosphate:oxidized-thioredoxin 2'-oxidoreductase (EC 1.17.4.1), encoded by XCR_0280 or XCR_0282.
- dADP + ADP <=> ATP + dAMP in the intracellular. ATP:dAMP phosphotransferase (EC 2.7.4.11, 2.7.4.3), encoded by XCR_3635.
- H2O + dAMP <=> 2'-deoxyadenosine + phosphate in the intracellular. 2'-Deoxyadenosine 5'-monophosphate phosphohydrolase (EC 3.1.3.5), encoded by XCR_1825 or XCR_1942.
- H(+) + dAMP + ADP <=> ATP + 2'-deoxyadenosine in the intracellular. ATP:deoxyadenosine 5'-phosphotransferase (EC 2.7.1.74, 2.7.1.76), encoded by XCR_1825 or XCR_1942.
- pyruvate + dGTP(3-) <=> H(+) + dGDP + phosphoenolpyruvate in the intracellular. dGTP:pyruvate 2-O-phosphotransferase (EC 2.7.1.40), encoded by XCR_3528 or XCR_2260.
- H(+) + ATP + dGDP <=> dGTP(3-) + ADP in the intracellular. ATP:dGDP phosphotransferase (EC 2.7.4.6), encoded by XCR_2260 or XCR_3528.
- diphosphate(3-) + DNA <=> dGTP(3-) + DNA in the intracellular. Deoxyguanosine 5'-triphosphate:DNA deoxynucleotidyltransferase (DNA-directed) (EC 2.7.7.7), encoded by XCR_0002 or XCR_0241 or XCR_0800 or XCR_1188 or XCR_1201 or XCR_1223 or XCR_1625 or XCR_2963.
- adenine + 5-phosphoribosyl diphosphate <=> diphosphate(3-) + AMP in the intracellular. AMP:diphosphate phospho-D-ribosyltransferase (EC 2.4.2.7, 2.4.2.8), encoded by XCR_2554.
- hypoxanthine + 5-phosphoribosyl diphosphate <=> diphosphate(3-) + IMP(2-) in the intracellular. IMP:diphosphate phospho-D-ribosyltransferase (EC 2.4.2.8), encoded by XCR_1539.
- H(+) + NADH(2-) + 5'-xanthylate(2-) <=> IMP(2-) + H2O + NAD(+) in the intracellular. IMP:NAD+ oxidoreductase (EC 1.1.1.205), encoded by XCR_2452.
- H2O + ITP(3-) <=> H(+) + diphosphate(3-) + IMP(2-) in the intracellular. Inosine 5'-triphosphate pyrophosphohydrolase (EC 3.6.1.-, 3.6.1.19, 3.6.1.8), encoded by XCR_3260 or XCR_3594.
- IMP(2-) + H2O <=> 5-formamido-1-(5-phospho-D-ribosyl)imidazole-4-carboxamide(2-) in the intracellular. IMP 1,2-hydrolase (decyclizing) (EC 2.1.2.3, 3.5.4.10), encoded by XCR_4009.
- 10-formyltetrahydrofolate(2-) + 5-amino-1-(5-phospho-D-ribosyl)imidazole-4-carboxamide(2-) <=> 5-formamido-1-(5-phospho-D-ribosyl)imidazole-4-carboxamide(2-) + (6S)-5,6,7,8-tetrahydrofolate in the intracellular. 10-Formyltetrahydrofolate:5'-phosphoribosyl-5-amino-4-imidazolecarboxamide formyltransferase (EC 2.1.2.3), encoded by XCR_4009 or XCR_1362 or XCR_3161.
- ATP + 5-amino-1-(5-phospho-D-ribosyl)imidazole-4-carboxamide(2-) + formate <=> 5-formamido-1-(5-phospho-D-ribosyl)imidazole-4-carboxamide(2-) + ADP + phosphate in the intracellular. 5-formaminoimidazole-4-carboxamide-1-beta-D-ribofuranosyl 5'-monophosphate synthetase (EC 6.3.4.-), encoded by XCR_4009.
- H(+) + N(2)-formyl-N(1)-(5-phospho-D-ribosyl)glycinamide(2-) + (6S)-5,6,7,8-tetrahydrofolate <=> 10-formyltetrahydrofolate(2-) + N(1)-(5-phospho-D-ribosyl)glycinamide(1-) in the intracellular. 10-Formyltetrahydrofolate:5'-phosphoribosylglycinamide formyltransferase (EC 2.1.2.2), encoded by XCR_1362 or XCR_3161 or XCR_4009.
- H(+) + N(1)-(5-phospho-D-ribosyl)glycinamide(1-) + ADP + phosphate <=> glycine + ATP + 5-phosphonato-D-ribosylaminium(1-) in the intracellular. 5-Phospho-D-ribosylamine:glycine ligase (ADP-forming) (EC 6.3.4.13), encoded by XCR_4010.
- hypoxanthine + D-ribose 5-phosphate <=> IMP(2-) + H2O in the intracellular. 5'-Inosinate phosphoribohydrolase (EC 3.2.2.12), encoded by XCR_1539.
- 9H-xanthine + 5-phosphoribosyl diphosphate <=> diphosphate(3-) + 5'-xanthylate(2-) in the intracellular. XMP:pyrophosphate phosphoribosyltransferase (EC 2.4.2.22, 2.4.2.8), encoded by XCR_1539.
- guanine + 5-phosphoribosyl diphosphate <=> diphosphate(3-) + GMP(3-) in the intracellular. GMP:diphosphate 5-phospho-alpha-D-ribosyltransferase (EC 2.4.2.22, 2.4.2.7, 2.4.2.8), encoded by XCR_1539 or XCR_2554.
- guanosine + phosphate <=> GMP(3-) + H2O in the intracellular. Guanosine 5'-monophosphate phosphohydrolase (EC 3.1.3.1, 3.1.3.2, 3.1.3.25, 3.1.3.31, 3.1.3.5, 3.1.3.6, 3.6.1.11), encoded by XCR_1825 or XCR_1942.
- H2O + GTP <=> H(+) + diphosphate(3-) + GMP(3-) in the intracellular. GTP diphosphohydrolase (diphosphate-forming) (EC 3.5.4.25, 3.6.1.19, 3.6.1.55, 3.6.1.8, 3.6.1.9), encoded by XCR_3260 or XCR_3594.
- H(+) + ATP + sulfate <=> diphosphate(3-) + adenosine 5'-phosphosulfate in the intracellular. ATP:sulfate adenylyltransferase (EC 2.7.7.4), encoded by XCR_3510 or XCR_3511.
- H(+) + 3'-phosphoadenosine-5'-phosphosulfate + ADP <=> adenosine 5'-phosphosulfate + ATP in the intracellular. ATP:adenylylsulfate 3'-phosphotransferase (EC 2.7.1.25), encoded by XCR_3510 or XCR_3261.
- H(+) + diphosphate(3-) + 5'-xanthylate(2-) <=> XTP(3-) + H2O in the intracellular. XTP pyrophosphohydrolase (EC 3.6.1.-, 3.6.1.19), encoded by XCR_3594.
- H2O + ATP <=> H(+) + diphosphate(3-) + AMP in the intracellular. ATP diphosphohydrolase (diphosphate-forming) (EC 3.6.1.8, 6.5.1.1, 6.5.1.3), encoded by XCR_3260.
- dITP + H2O <=> H(+) + diphosphate(3-) + dIMP in the intracellular. 2'-Deoxyinosine-5'-triphosphate pyrophosphohydrolase (EC 3.6.1.-, 3.6.1.19), encoded by XCR_3594.
- 5-phosphoribosyl diphosphate + 5-amino-4-imidazolecarboxyamide <=> diphosphate(3-) + 5-amino-1-(5-phospho-D-ribosyl)imidazole-4-carboxamide(2-) in the intracellular. 1-(5'-Phosphoribosyl)-5-amino-4-imidazolecarboxamide:pyrophosphate phosphoribosyltransferase (EC 2.4.2.7), encoded by XCR_2554.
- (2S)-2-[5-amino-1-(5-O-phosphonato-beta-D-ribosyl)imidazole-4-carboxamido]succinate <=> 5-amino-1-(5-phospho-D-ribosyl)imidazole-4-carboxamide(2-) + fumarate(2-) in the intracellular. 1-(5'-Phosphoribosyl)-5-amino-4-(N-succinocarboxamide)-imidazole AMP-lyase (EC 4.3.2.2), encoded by XCR_1757.
- H2O + 5'-xanthylate(2-) <=> xanthosine + phosphate in the intracellular. Xanthosine 5'-phosphate phosphohydrolase (EC 3.1.3.5), encoded by XCR_1825 or XCR_1942.
- H2O + hypoxanthine + NAD(+) <=> H(+) + NADH(2-) + 9H-xanthine in the intracellular. hypoxanthine:NAD+ oxidoreductase (EC 1.1.1.204, 1.17.1.4), encoded by XCR_0597 or XCR_1306 or XCR_1307 or XCR_1308 or XCR_3091 or XCR_3092 or XCR_3093.
- H(+) + NADH(2-) + 7,9-dihydro-1H-purine-2,6,8(3H)-trione <=> 9H-xanthine + H2O + NAD(+) in the intracellular. xanthine:NAD+ oxidoreductase (EC 1.1.1.204, 1.17.1.4), encoded by XCR_0597 or XCR_1306 or XCR_1307 or XCR_1308 or XCR_3091 or XCR_3092 or XCR_3093.
- H2O + hypoxanthine + dioxygen <=> 9H-xanthine + hydrogen peroxide in the intracellular. Hypoxanthine:oxygen oxidoreductase (EC 1.17.1.4, 1.17.3.2, 1.2.3.11), encoded by XCR_0597 or XCR_1306 or XCR_1307 or XCR_1308 or XCR_3091 or XCR_3092 or XCR_3093.
- hydrogen peroxide + 7,9-dihydro-1H-purine-2,6,8(3H)-trione <=> 9H-xanthine + H2O + dioxygen in the intracellular. Xanthine:oxygen oxidoreductase (EC 1.17.3.2), encoded by XCR_0597 or XCR_1306 or XCR_1307 or XCR_1308 or XCR_3091 or XCR_3092 or XCR_3093.
- H(+) + GTP + ADP <=> ATP + GDP(2-) in the intracellular. ATP:GDP phosphotransferase (EC 2.7.4.6, 2.7.4.8), encoded by XCR_2260 or XCR_3528.
- H(+) + AMP + 5-phosphoribosyl diphosphate <=> ATP + D-ribose 5-phosphate in the intracellular. ATP:D-ribose-5-phosphate diphosphotransferase (EC 2.7.6.1), encoded by XCR_1064.
- alpha-D-ribose 1-phosphate(2-) <=> D-ribose 5-phosphate in the intracellular. D-Ribose 1,5-phosphomutase (EC 5.4.2.2, 5.4.2.7), encoded by XCR_0432 or XCR_0775.
- H2O + ADP-D-ribose <=> 2 H(+) + AMP + D-ribose 5-phosphate in the intracellular. ADP-ribose ribophosphohydrolase (EC 3.6.1.-, 3.6.1.13, 3.6.1.21, 3.6.1.53), encoded by XCR_1025 or XCR_3262.
- H(+) + (2S)-2-[5-amino-1-(5-O-phosphonato-beta-D-ribosyl)imidazole-4-carboxamido]succinate + ADP + phosphate <=> ATP + L-aspartate(1-) + 5-amino-1-(5-phosphonato-D-ribosyl)imidazole-4-carboxylate in the intracellular. 1-(5-Phosphoribosyl)-5-amino-4-carboxyimidazole:L-aspartate ligase (ADP-forming) (EC 6.3.2.6), encoded by XCR_4054.
- 5-amino-1-(5-phosphonato-D-ribosyl)imidazole-4-carboxylate <=> 5-carboxylatoamino-1-(5-O-phosphonato-D-ribosyl)imidazole(3-) in the intracellular. 5-carboxyamino-1-(5-phospho-D-ribosyl)imidazole carboxymutase (EC 5.4.99.18), encoded by XCR_2832.
- ATP + ADP <=> ATP + ADP in the intracellular. ATP:ADP phosphatransferase (EC 2.4.2.12, 2.7.4.6, 3.6.4.10), encoded by XCR_2260 or XCR_3528.
- AMP + ATP <=> 2 ADP in the intracellular. ATP:AMP phosphotransferase (EC 2.7.4.3), encoded by XCR_3635.
- H(+) + AMP + ADP <=> adenosine + ATP in the intracellular. ATP:adenosine 5'-phosphotransferase (EC 2.7.1.20, 2.7.1.74), encoded by XCR_3808 or XCR_1825 or XCR_1942.
- adenosine + phosphate <=> AMP + H2O in the intracellular. Adenosine 5'-monophosphate phosphohydrolase (EC 3.1.3.1, 3.1.3.2, 3.1.3.31, 3.1.3.5, 3.1.3.6, 3.6.1.11, 3.6.1.5, 3.6.1.9), encoded by XCR_1825 or XCR_1942 or XCR_3808.
- H(+) + ATP + IDP <=> ITP(3-) + ADP in the intracellular. ATP:IDP phosphotransferase (EC 2.7.4.6), encoded by XCR_2260.
- H(+) + 5-hydroxy-2-oxo-4-ureido-2,5-dihydro-1H-imidazole-5-carboxylate <=> 5-hydroxyisouric acid + H2O in the intracellular. 5-hydroxyisourate amidohydrolase (EC 3.5.2.17), encoded by XCR_4232.
- 2 H(+) + guanosine 3',5'-bis(diphosphate) + phosphate <=> H(+) + guanosine 3'-diphosphate 5'-triphosphate + H2O in the intracellular. guanosine 3'-diphosphate 5'-triphosphate 5'-phosphohydrolase (EC 3.6.1.11, 3.6.1.40), encoded by XCR_1156.
- H(+) + AMP + guanosine 3'-diphosphate 5'-triphosphate <=> ATP + GTP in the intracellular. ATP:GTP 3'-diphosphotransferase (EC 2.7.6.5), encoded by XCR_3306.
- 2 H(+) + 2 ADP <=> P(1),P(4)-bis(5'-adenosyl) tetraphosphate(4-) + H2O in the intracellular. P1,P4-bis(5'-adenosyl)-tetraphosphate nucleotidebisphosphohydrolase (EC 3.6.1.41), encoded by XCR_0969.
- H2O + ATP <=> H(+) + ADP + phosphate in the intracellular. ATP phosphohydrolase (EC 3.6.3.6), encoded by XCR_3260.
- dIDP + ATP <=> dITP + ADP in the intracellular. ATP:dIDP phosphotransferase (EC 2.7.4.6), encoded by XCR_2260.

Subsystem: Purine metabolism